iML1515_NMN_heterolactic_anaerobic (SystemsBioinformatics/CatProductsAnalysis): Transport, Outer Membrane Porin (part 2 of 2)
Organism: Escherichia coli str. K-12 substr. MG1655
276 reactions and 9 genes.
The model file names no subsystems; reactions are grouped by the subsystem or pathway that their identifiers have in BiGG, VMH, KEGG or MetaCyc, so a group may be only a fragment of its pathway.

139. L-methionine transport via diffusion (extracellular to periplasm)
   L-Methionine [extracellular space] <-> L-Methionine [periplasm]
   Genes: phoE or ompF or ompN or ompC

140. Mannitol transport via diffusion (extracellular to periplasm)
   D-Mannitol [extracellular space] <-> D-Mannitol [periplasm]
   Genes: ompN or ompC or phoE or ompF

141. Glucose 6-phosphate transport via diffusion (extracellular to periplasm)
   D-Glucose 6-phosphate [extracellular space] <-> D-Glucose 6-phosphate [periplasm]
   Genes: phoE or ompF or ompN or ompC

142. Sodium transport via diffusion (extracellular to periplasm)
   Sodium [extracellular space] <-> Sodium [periplasm]
   Genes: phoE or ompF or ompN or ompC

143. Molybdate transport via diffusion (extracellular to periplasm)
   Molybdate [extracellular space] <-> Molybdate [periplasm]
   Genes: phoE or ompF or ompN or ompC

144. Nickel transport via diffusion (extracellular to periplasm)
   Nickel [extracellular space] <-> Nickel [periplasm]
   Genes: phoE or ompF or ompN or ompC

145. Nicotinic acid transport via diffusion (extracellular to periplasm)
   Nicotinate [extracellular space] <-> Nicotinate [periplasm]
   Genes: phoE or ompF or ompN or ompC

146. Ammonia transport via diffusion (extracellular to periplasm)
   Ammonium [extracellular space] <-> Ammonium [periplasm]
   Genes: ompN or ompC or phoE or ompF

147. Hydrogen peroxide transport via diffusion (external)
   Hydrogen peroxide [extracellular space] <-> Hydrogen peroxide [periplasm]
   Genes: phoE or ompF or ompN or ompC

148. Adenine transport via diffusion (extracellular to periplasm)
   Adenine [extracellular space] <-> Adenine [periplasm]
   Genes: phoE or ompF or ompN or ompC

149. Arsenite transport via diffusion (extracellular to periplasm)
   Arsenite [extracellular space] <-> Arsenite [periplasm]
   Genes: phoE or ompF or ompN or ompC

150. Agmatine transport via diffusion (extracellular to periplasm)
   Agmatine [extracellular space] <-> Agmatine [periplasm]
   Genes: phoE or ompF or ompN or ompC

151. L-alanine transport via diffusion (extracellular to periplasm)
   L-Alanine [extracellular space] <-> L-Alanine [periplasm]
   Genes: phoE or ompN or ompC or ompF

152. Beta-alanine transport via diffusion (extracellular to periplasm)
   Beta-Alanine [extracellular space] <-> Beta-Alanine [periplasm]
   Genes: phoE or ompF or ompN or ompC

153. D-Alanine transport via diffusion (extracellular to periplasm)
   D-Alanine [extracellular space] <-> D-Alanine [periplasm]
   Genes: phoE or ompF or ompN or ompC

154. 2-O-alpha-mannosyl-D-glycerate transport via diffusion (extracellular to periplasm)
   2(alpha-D-Mannosyl)-D-glycerate [extracellular space] <-> 2(alpha-D-Mannosyl)-D-glycerate [periplasm]
   Genes: phoE or ompF or ompN or ompC

155. AMP transport via diffusion (extracellular to periplasm)
   AMP [extracellular space] <-> AMP [periplasm]
   Genes: ompC or phoE or ompF or ompN

156. D-fructuronate transport via diffusion (extracellular)
   D-Fructuronate [extracellular space] <-> D-Fructuronate [periplasm]
   Genes: phoE or ompF or ompN or ompC

157. L-arabinose transport via diffusion (extracellular to periplasm)
   L-Arabinose [extracellular space] <-> L-Arabinose [periplasm]
   Genes: phoE or ompF or ompN or ompC

158. L-arginine transport via diffusion (extracellular to periplasm)
   L-Arginine [extracellular space] <-> L-Arginine [periplasm]
   Genes: phoE or ompF or ompN or ompC

159. L-ascorbate transport via diffusion (extracellular to periplasm)
   L-Ascorbate [extracellular space] <-> L-Ascorbate [periplasm]
   Genes: phoE or ompF or ompN or ompC

160. D-glycerate transport via diffusion (extracellular to periplasm)
   (R)-Glycerate [extracellular space] <-> (R)-Glycerate [periplasm]
   Genes: phoE or ompF or ompN or ompC

161. Butyrate transport via diffusion (extracellular to periplasm)
   Butyrate (n-C4:0) [extracellular space] <-> Butyrate (n-C4:0) [periplasm]
   Genes: phoE or ompF or ompN or ompC

162. Choline transport via diffusion (extracellular to periplasm)
   Choline [extracellular space] <-> Choline [periplasm]
   Genes: phoE or ompF or ompN or ompC

163. S-methyl-L-methionine transport via diffusion (extracellular to periplasm)
   S-Methyl-L-methionine [extracellular space] <-> S-Methyl-L-methionine [periplasm]
   Genes: phoE or ompF or ompN or ompC

164. Iron (III) transport via diffusion (extracellular to periplasm)
   Iron (Fe3+) [extracellular space] <-> Iron (Fe3+) [periplasm]
   Genes: phoE or ompF or ompN or ompC

165. Magnesium (Mg+2) transport via diffusion (extracellular to periplasm)
   Magnesium [extracellular space] <-> Magnesium [periplasm]
   Genes: phoE or ompF or ompN or ompC

166. Zinc (Zn+2) transport via diffusion (extracellular to periplasm)
   Zinc [extracellular space] <-> Zinc [periplasm]
   Genes: phoE or ompF or ompN or ompC

167. Cadmium (Cd+2) transport via diffusion (extracellular to periplasm)
   Cadmium [extracellular space] <-> Cadmium [periplasm]
   Genes: phoE or ompF or ompN or ompC

168. CO2 transport via diffusion (extracellular to periplasm)
   CO2 [extracellular space] <-> CO2 [periplasm]
   Genes: phoE or ompF or ompN or ompC

169. L-carnitine transport via diffusion (extracellular to periplasm)
   L-Carnitine [extracellular space] <-> L-Carnitine [periplasm]
   Genes: phoE or ompF or ompN or ompC

170. Cobalt (Co+2) transport via diffusion (extracellular to periplasm)
   Co2+ [extracellular space] <-> Co2+ [periplasm]
   Genes: phoE or ompF or ompN or ompC

171. Deoxyinosine transport via diffusion (extracellular to periplasm)
   Deoxyinosine [extracellular space] <-> Deoxyinosine [periplasm]
   Genes: phoE or ompF or ompN or ompC

172. DIMP transport via diffusion (extracellular to periplasm)
   DIMP C10H12N4O7P [extracellular space] <-> DIMP C10H12N4O7P [periplasm]
   Genes: phoE or ompF or ompN or ompC

173. Dimethyl sulfide transport via diffusion (extracellular to periplasm)
   Dimethyl sulfide [extracellular space] <-> Dimethyl sulfide [periplasm]
   Genes: phoE or ompF or ompN or ompC

174. Cytosine transport via diffusion (extracellular to periplasm)
   Cytosine [extracellular space] <-> Cytosine [periplasm]
   Genes: phoE or ompF or ompN or ompC

175. Cyanate transport via diffusion (extracellular to periplasm)
   Cyanate [extracellular space] <-> Cyanate [periplasm]
   Genes: ompC or phoE or ompF or ompN

176. Mercury (Hg+2) transport via diffusion (extracellular to periplasm)
   Mercury charged 2 [extracellular space] <-> Mercury charged 2 [periplasm]
   Genes: phoE or ompF or ompN or ompC

177. Xanthosine transport via diffusion (extracellular to periplasm)
   Xanthosine [extracellular space] <-> Xanthosine [periplasm]
   Genes: phoE or ompF or ompN or ompC

178. L-cysteine transport via diffusion (extracellular to periplasm)
   L-Cysteine [extracellular space] <-> L-Cysteine [periplasm]
   Genes: phoE or ompF or ompN or ompC

179. Cytidine transport via diffusion (extracellular to periplasm)
   Cytidine [extracellular space] <-> Cytidine [periplasm]
   Genes: phoE or ompF or ompN or ompC

180. LalaDgluMdapDala (pentapeptide) transport via diffusion (extracellular to periplasm)
   L-alanine-D-glutamate-meso-2,6-diaminoheptanedioate-D-alanine [extracellular space] <-> L-alanine-D-glutamate-meso-2,6-diaminoheptanedioate-D-alanine [periplasm]
   Genes: phoE or ompF or ompN or ompC

181. Dihydroxyacetone transport via diffusion (extracellular to periplasm)
   Dihydroxyacetone [extracellular space] <-> Dihydroxyacetone [periplasm]
   Genes: phoE or ompF or ompN or ompC

182. Ethanol transport via diffusion (extracellular to periplasm)
   Ethanol [extracellular space] <-> Ethanol [periplasm]
   Genes: phoE or ompF or ompN or ompC

183. Decanoate transport via diffusion (extracellular to periplasm)
   Decanoate (n-C10:0) [extracellular space] <-> Decanoate (n-C10:0) [periplasm]
   Genes: phoE or ompF or ompN or ompC

184. Acetoacetate transport via diffusion (extracellular to periplasm)
   Acetoacetate [extracellular space] <-> Acetoacetate [periplasm]
   Genes: phoE or ompF or ompN or ompC

185. Deoxyguanosine transport via diffusion (extracellular to periplasm)
   Deoxyguanosine [extracellular space] <-> Deoxyguanosine [periplasm]
   Genes: phoE or ompF or ompN or ompC

186. H2s transport via diffusion (extracellular to periplasm)
   Hydrogen sulfide [extracellular space] <-> Hydrogen sulfide [periplasm]
   Genes: ompN or ompC or phoE or ompF

187. Tyramine transport via diffusion (extracellular to periplasm)
   Tyramine [extracellular space] <-> Tyramine [periplasm]
   Genes: phoE or ompF or ompN or ompC

188. CMP transport via diffusion (extracellular to periplasm)
   CMP [extracellular space] <-> CMP [periplasm]
   Genes: phoE or ompF or ompN or ompC

189. DUMP transport via diffusion (extracellular to periplasm)
   DUMP [extracellular space] <-> DUMP [periplasm]
   Genes: phoE or ompF or ompN or ompC

190. XMP transport via diffusion (extracellular to periplasm)
   Xanthosine 5'-phosphate [extracellular space] <-> Xanthosine 5'-phosphate [periplasm]
   Genes: phoE or ompF or ompN or ompC

191. LalaDgluMdap (tripeptide) transport via diffusion (extracellular to periplasm)
   L-alanine-D-glutamate-meso-2,6-diaminoheptanedioate [extracellular space] <-> L-alanine-D-glutamate-meso-2,6-diaminoheptanedioate [periplasm]
   Genes: phoE or ompF or ompN or ompC

192. GlcNAc-anhMurNAc transport via diffusion (extracellular to periplasm)
   N-Acetyl-D-glucosamine(anhydrous)N-Acetylmuramic acid [extracellular space] <-> N-Acetyl-D-glucosamine(anhydrous)N-Acetylmuramic acid [periplasm]
   Genes: phoE or ompF or ompN or ompC

193. Formaldehyde transport via diffusion (extracellular to periplasm)
   Formaldehyde [extracellular space] <-> Formaldehyde [periplasm]
   Genes: phoE or ompF or ompN or ompC

194. Copper (Cu+2) transport via diffusion (extracellular to periplasm)
   Copper [extracellular space] <-> Copper [periplasm]
   Genes: ompN or ompC or phoE or ompF

195. Chloride (Cl-1) transport via diffusion (extracellular to periplasm)
   Chloride [extracellular space] <-> Chloride [periplasm]
   Genes: phoE or ompF or ompN or ompC

196. D-cysteine transport via diffusion (extracellular to periplasm)
   D-Cysteine [extracellular space] <-> D-Cysteine [periplasm]
   Genes: phoE or ompF or ompN or ompC

197. GMP transport via diffusion (extracellular to periplasm)
   GMP [extracellular space] <-> GMP [periplasm]
   Genes: ompC or phoE or ompF or ompN

198. IMP transport via diffusion (extracellular to periplasm)
   IMP [extracellular space] <-> IMP [periplasm]
   Genes: phoE or ompF or ompN or ompC

199. Glycero-3-phospho-1-inositol transport via diffusion (extracellular to periplasm)
   Sn-Glycero-3-phospho-1-inositol [extracellular space] <-> Sn-Glycero-3-phospho-1-inositol [periplasm]
   Genes: phoE or ompF or ompN or ompC

200. Glycerophoglycerol transport via diffusion (extracellular to periplasm)
   Glycerophosphoglycerol [extracellular space] <-> Glycerophosphoglycerol [periplasm]
   Genes: phoE or ompF or ompN or ompC

201. Glycero-3-phosphoethanolamine transport via diffusion (extracellular to periplasm)
   Sn-Glycero-3-phosphoethanolamine [extracellular space] <-> Sn-Glycero-3-phosphoethanolamine [periplasm]
   Genes: ompF or ompN or ompC or phoE

202. Glycero-3-phosphocholine transport via diffusion (extracellular to periplasm)
   Sn-Glycero-3-phosphocholine [extracellular space] <-> Sn-Glycero-3-phosphocholine [periplasm]
   Genes: phoE or ompF or ompN or ompC

203. UMP transport via diffusion (extracellular to periplasm)
   UMP [extracellular space] <-> UMP [periplasm]
   Genes: ompF or ompN or ompC or phoE

204. D-glucose 1-phosphate transport via diffusion
   D-Glucose 1-phosphate [extracellular space] <-> D-Glucose 1-phosphate [periplasm]
   Genes: phoE or ompF or ompN or ompC

205. Shikimate transport via diffusion (extracellular to periplasm)
   Shikimate [extracellular space] <-> Shikimate [periplasm]
   Genes: phoE or ompF or ompN or ompC

206. Manganese (Mn+2) transport via diffusion (extracellular to periplasm)
   Manganese [extracellular space] <-> Manganese [periplasm]
   Genes: phoE or ompF or ompN or ompC

207. D-galactose 1-phosphate transport via diffusion (extracellular to periplasm)
   Alpha-D-Galactose 1-phosphate [extracellular space] <-> Alpha-D-Galactose 1-phosphate [periplasm]
   Genes: phoE or ompF or ompN or ompC

208. Superoxide anion transport via diffusion (extracellular to periplasm)
   Superoxide anion [extracellular space] <-> Superoxide anion [periplasm]
   Genes: ompN or ompC or phoE or ompF

209. L-homoserine transport via diffusion (extracellular to periplasm)
   L-Homoserine [extracellular space] <-> L-Homoserine [periplasm]
   Genes: phoE or ompF or ompN or ompC

210. SO2 transport via diffusion (extracellular to periplasm)
   Sulfur dioxide [extracellular space] <-> Sulfur dioxide [periplasm]
   Genes: phoE or ompF or ompN or ompC

211. DAMP transport via diffusion (extracellular to periplasm)
   DAMP [extracellular space] <-> DAMP [periplasm]
   Genes: phoE or ompF or ompN or ompC

212. DCMP transport via diffusion (extracellular to periplasm)
   DCMP [extracellular space] <-> DCMP [periplasm]
   Genes: phoE or ompF or ompN or ompC

213. DGMP transport via diffusion (extracellular to periplasm)
   DGMP [extracellular space] <-> DGMP [periplasm]
   Genes: phoE or ompF or ompN or ompC

214. DTMP transport via diffusion (extracellular to periplasm)
   DTMP [extracellular space] <-> DTMP [periplasm]
   Genes: phoE or ompF or ompN or ompC

215. O-Acetyl-L-serine transport via diffusion (extracellular to periplasm)
   O-Acetyl-L-serine [extracellular space] <-> O-Acetyl-L-serine [periplasm]
   Genes: ompN or ompC or phoE or ompF

216. D-alanyl-D-alanine (DalaDala) transport via diffusion (extracellular to periplasm)
   D-Alanyl-D-alanine [extracellular space] <-> D-Alanyl-D-alanine [periplasm]
   Genes: phoE or ompF or ompN or ompC

217. Malate transport via diffusion (extracellular to periplasm)
   L-Malate [extracellular space] <-> L-Malate [periplasm]
   Genes: phoE or ompF or ompN or ompC

218. Nitrate transport via diffusion (extracellular to periplasm)
   Nitrate [extracellular space] <-> Nitrate [periplasm]
   Genes: ompN or phoE or ompF or ompC

219. Ribose transport via diffusion (extracellular to periplasm)
   D-Ribose [extracellular space] <-> D-Ribose [periplasm]
   Genes: phoE or ompF or ompN or ompC

220. Thiamine transport via diffusion (extracellular to periplasm)
   Thiamin [extracellular space] <-> Thiamin [periplasm]
   Genes: phoE or ompF or ompN or ompC

221. L-xylulose transport via diffusion (extracellular to periplasm)
   L-Xylulose [extracellular space] <-> L-Xylulose [periplasm]
   Genes: phoE or ompF or ompN or ompC

222. Allose transport via diffusion (extracellular to periplasm)
   D-Allose [extracellular space] <-> D-Allose [periplasm]
   Genes: ompF or phoE or ompN or ompC

223. Dihydroxyphenylacetaldehyde transport via diffusion (extracellular to periplasm)
   3,4-Dihydroxyphenylacetaldehyde [extracellular space] <-> 3,4-Dihydroxyphenylacetaldehyde [periplasm]
   Genes: phoE or ompF or ompN or ompC

224. L-proline transport via diffusion (extracellular to periplasm)
   L-Proline [extracellular space] <-> L-Proline [periplasm]
   Genes: ompN or ompC or phoE or ompF

225. 2,3-diaminopropionate transport via diffusion
   2,3-diaminopropionate [extracellular space] <-> 2,3-diaminopropionate [periplasm]
   Genes: phoE or ompF or ompN or ompC

226. Guanosine transport via diffusion (extracellular to periplasm)
   Guanosine [extracellular space] <-> Guanosine [periplasm]
   Genes: phoE or ompF or ompN or ompC

227. D-sorbitol transport via diffusion (extracellular to periplasm)
   D-Sorbitol [extracellular space] <-> D-Sorbitol [periplasm]
   Genes: phoE or ompF or ompN or ompC

228. Formate transport via diffusion (extracellular to periplasm)
   Formate [extracellular space] <-> Formate [periplasm]
   Genes: phoE or ompF or ompN or ompC

229. Alpha-ketoglutarate transport via diffusion (extracellular to periplasm)
   2-Oxoglutarate [extracellular space] <-> 2-Oxoglutarate [periplasm]
   Genes: phoE or ompF or ompN or ompC

230. Allantoin transport via diffusion (extracellular to periplasm)
   Allantoin [extracellular space] <-> Allantoin [periplasm]
   Genes: phoE or ompF or ompN or ompC

231. L-asparagine transport via diffusion (extracellular to periplasm)
   L-Asparagine [extracellular space] <-> L-Asparagine [periplasm]
   Genes: phoE or ompF or ompN or ompC

232. Propanal transport via diffusion (extracellular to periplasm)
   Propanal [extracellular space] <-> Propanal [periplasm]
   Genes: phoE or ompF or ompN or ompC

233. Calcium (Ca+2) transport via diffusion (extracellular to periplasm), EC 3.6.3.8
   Calcium [extracellular space] <-> Calcium [periplasm]
   Genes: phoE or ompF or ompN or ompC

234. Copper (Cu+1) transport via diffusion (extracellular to periplasm)
   Cu+ [extracellular space] <-> Cu+ [periplasm]
   Genes: phoE or ompF or ompN or ompC

235. (R)-Propane-1,2-diol transport via diffusion (extracellular to periplasm)
   (R)-Propane-1,2-diol [extracellular space] <-> (R)-Propane-1,2-diol [periplasm]
   Genes: phoE or ompF or ompN or ompC

236. L-Prolinylglycine transport via diffusion (extracellular to periplasm)
   L-Prolinylglycine [extracellular space] <-> L-Prolinylglycine [periplasm]
   Genes: phoE or ompF or ompN or ompC

237. Fructose 6-phosphate transport via diffusion (extracellular to periplasm)
   D-Fructose 6-phosphate [extracellular space] <-> D-Fructose 6-phosphate [periplasm]
   Genes: phoE or ompF or ompN or ompC

238. D-glucosamine 6-phosphate transport via diffusion (extracellular to periplasm)
   D-Glucosamine 6-phosphate [extracellular space] <-> D-Glucosamine 6-phosphate [periplasm]
   Genes: phoE or ompF or ompN or ompC

239. L-Cysteinylglycine transport via diffusion (extracellular to periplasm)
   Cys Gly [extracellular space] <-> Cys Gly [periplasm]
   Genes: phoE or ompF or ompN or ompC

240. Glutathione (ox) transport via diffusion (extracellular to periplasm)
   Oxidized glutathione [extracellular space] <-> Oxidized glutathione [periplasm]
   Genes: phoE or ompF or ompN or ompC

241. Glutathione transport via diffusion (extracellular to periplasm)
   Reduced glutathione [extracellular space] <-> Reduced glutathione [periplasm]
   Genes: phoE or ompF or ompN or ompC

242. L-galactonate transport via diffusion (extracellular to periplasm)
   L-Galactonate [extracellular space] <-> L-Galactonate [periplasm]
   Genes: ompC or ompN or ompF or phoE

243. D-Malate transport via diffusion (extracellular to periplasm)
   D-Malate [extracellular space] <-> D-Malate [periplasm]
   Genes: ompN or ompC or phoE or ompF

244. Orotate transport via diffusion (extracellular to periplasm)
   Orotate [extracellular space] <-> Orotate [periplasm]
   Genes: ompN or ompF or ompC or phoE

245. 5-Dehydro-D-gluconate transport via diffusion (extracellular to periplasm)
   5-Dehydro-D-gluconate [extracellular space] <-> 5-Dehydro-D-gluconate [periplasm]
   Genes: ompN or phoE or ompF or ompC

246. Tungstate transport via diffusion (extracellular to periplasm)
   Tungstate [extracellular space] <-> Tungstate [periplasm]
   Genes: ompF or ompC or ompN or phoE

247. 5-Methylthio-D-ribose transport via proton diffusion (extracellular to periplasm)
   5-Methylthio-D-ribose [extracellular space] <-> 5-Methylthio-D-ribose [periplasm]
   Genes: ompN or ompF or ompC or phoE

248. Propionate transport via diffusion
   Propionate (n-C3:0) [extracellular space] <-> Propionate (n-C3:0) [periplasm]
   Genes: phoE or ompN or ompF or ompC

249. Psicoselysine transporter via diffusion (extracellular)
   Psicoselysine [extracellular space] <-> Psicoselysine [periplasm]
   Genes: ompF or ompC or ompN or phoE

250. Thymine transport via diffusion (extracellular to periplasm)
   Thymine [extracellular space] <-> Thymine [periplasm]
   Genes: phoE or ompN or ompC or ompF

251. L-alanyl-D-glutamate transport via diffusion (extracellular to periplasm)
   L-alanine-D-glutamate [extracellular space] <-> L-alanine-D-glutamate [periplasm]
   Genes: ompC or ompN or phoE or ompF

252. 3-hydroxypropionate transport via diffusion (extracellular to periplasm)
   3-Hydroxypropanoate [extracellular space] <-> 3-Hydroxypropanoate [periplasm]
   Genes: ompN or ompF or ompC or phoE

253. Minocycline transport via diffusion (extracellular to periplasm)
   Minocycline [extracellular space] <-> Minocycline [periplasm]
   Genes: ompN or phoE or ompF or ompC

254. Doxorubicin transport via diffusion (extracellular to periplasm)
   Doxorubicin [extracellular space] <-> Doxorubicin [periplasm]
   Genes: ompF or ompC or ompN or phoE

255. Selenate transport via diffusion (extracellular to periplasm)
   Selenate [extracellular space] <-> Selenate [periplasm]
   Genes: ompN or ompF or ompC or phoE

256. Methanol transport via diffusion (extracellular to periplasm)
   Methanol [extracellular space] <-> Methanol [periplasm]
   Genes: ompF or ompN or ompC or phoE

257. Tetracycline transport via diffusion (extracellular to periplasm)
   Tetracycline [extracellular space] <-> Tetracycline [periplasm]
   Genes: ompF or phoE or ompN or ompC

258. Chloramphenicol transport via diffusion (extracellular to periplasm)
   Chloramphenicol [extracellular space] <-> Chloramphenicol [periplasm]
   Genes: ompC or ompF or ompN or phoE

259. L-alanyl-L-glutamate transport via diffusion (extracellular to periplasm)
   L-alanine-L-glutamate [extracellular space] <-> L-alanine-L-glutamate [periplasm]
   Genes: ompN or phoE or ompF or ompC

260. Selenite transport via diffusion (extracellular to periplasm)
   Selenite [extracellular space] <-> Selenite [periplasm]
   Genes: ompN or ompF or ompC or phoE

261. D-tartrate transport via diffusion (extracellular to periplasm)
   D-tartrate [extracellular space] <-> D-tartrate [periplasm]
   Genes: ompN or ompC or phoE or ompF

262. Biotin transport via diffusion (extracellular to periplasm)
   Biotin [extracellular space] <-> Biotin [periplasm]
   Genes: ompC or ompN or phoE or ompF

263. Arbutin transport via diffusion (extracellular to periplasm)
   Arbutin [extracellular space] -> Arbutin [periplasm]
   Genes: ompC or ompF or ompN or phoE

264. Pyridoxal transport via diffusion (extracellular)
   Pyridoxal [extracellular space] <-> Pyridoxal [periplasm]
   Genes: ompC or ompF or ompN or phoE

265. Pyridoxine transport via diffusion (extracellular)
   Pyridoxine [extracellular space] <-> Pyridoxine [periplasm]
   Genes: ompC or ompF or ompN or phoE

266. D-xylonate transport via diffusion (extracellular)
   D-Xylonate [extracellular space] <-> D-Xylonate [periplasm]
   Genes: ompN or ompF or ompC

267. Pyridoxamine transport via diffusion (extracellular)
   Pyridoxamine [extracellular space] <-> Pyridoxamine [periplasm]
   Genes: ompC or ompF or ompN or phoE

268. Pseudouridine transport via diffusion (extracellular to periplasm)
   Pseudouridine [extracellular space] <-> Pseudouridine [periplasm]
   Genes: ompF or ompN or ompC or phoE

269. Chitobiose transport via diffusion (extracellular to periplasm)
   N,N'-diacetylchitobiose [extracellular space] <-> N,N'-diacetylchitobiose [periplasm]
   Genes: ompC or ompF or ompN or phoE or chiP

270. D-carnitine transport via diffusion (extracellular to periplasm)
   D-Carnitine [extracellular space] <-> D-Carnitine [periplasm]
   Genes: ompN or ompC or phoE or ompF

271. Cellobiose transport transport via diffusion extracellular to periplasm
   Cellobiose [extracellular space] <-> Cellobiose [periplasm]
   Genes: phoE or ompN or ompF or ompC

272. Uric acid transport
   Urate [extracellular space] <-> Urate [periplasm]
   Genes: ompC or phoE or ompF or ompN

273. Fluoride transport via diffusion
   Fluoride [periplasm] <-> Fluoride [extracellular space]
   Genes: phoE or ompF or ompC or ompN

274. L cystine transport via diffusion extracellular to periplasm
   L Cystine [extracellular space] <-> L Cystine [periplasm]
   Genes: ompF or phoE or ompN or ompC

275. Fusidic acid transport via diffusion (extracellular to periplasm)
   Fusidic acid [extracellular space] <-> Fusidic acid [periplasm]
   Genes: ompC or ompF or ompN or phoE

276. Quinate transport via diffusion (extracellular to periplasm)
   Quinate [extracellular space] <-> Quinate [periplasm]
   Genes: ompC or ompN or phoE or ompF